One subsystem of KBase model GCF_000145035.1, a genome-scale metabolic model of Butyrivibrio proteoclasticus B316: 16 reactions.
The model file names no subsystems; reactions are grouped by the subsystem or pathway that their identifiers have in BiGG, VMH, KEGG or MetaCyc, so a group may be only a fragment of its pathway.

reaction | equation | compartment | EC | gene rule | PMID
D-glycero-beta-D-manno-heptose-7-phosphate aldose-ketose-isomerase | Sedoheptulose7-phosphate -> D-Glycero-D-manno-heptose7-phosphate | cytosol | 5.3.1.28 | - | -
ATP:D-glycero-beta-D-manno-heptose 7-phosphate 1-phosphotransferase | ATP + D-Glycero-D-manno-heptose7-phosphate -> ADP + H+ + D-Glycero-D-manno-heptose1-7-bisphosphate | cytosol | 2.7.1.167 | - | -
D-glycero-beta-D-manno-heptose 1,7-bisphosphate 7-phosphohydrolase | H2O + D-Glycero-D-manno-heptose1-7-bisphosphate -> Phosphate + D-Glycero-D-manno-heptose1-phosphate | cytosol | 3.1.3.82 | - | -
ATP:D-glycero-beta-D-manno-heptose 1-phosphate adenylyltransferase | ATP + D-Glycero-D-manno-heptose1-phosphate -> PPi + ADP-D-glycero-D-manno-heptose | cytosol | 2.7.7.70 | - | -
ADP-D-glycero-D-manno-heptose 6-epimerase | ADP-D-glycero-D-manno-heptose -> ADP-L-glycero-D-manno-heptose | cytosol | 5.1.3.20 | - | -
(R)-3-Hydroxytetradecanoly-[acyl-carrier-protein]:UDP-N-acetyl-glucosamine 3-O-(3-hydroxytetradecanoyl)transferase | UDP-N-acetylglucosamine + H+ + HMA -> UDP-3-O-(beta-hydroxymyristoyl)-N-acetylglucosamine + ACP | cytosol | 2.3.1.129 | - | -
UDP-3-O-[(3R)-3-hydroxymyristoyl]-N-acetylglucosamine amidohydrolase | H2O + UDP-3-O-(beta-hydroxymyristoyl)-N-acetylglucosamine -> Acetate + UDP-3-O-(beta-hydroxymyristoyl)-D-glucosamine | cytosol | 3.5.1.108 | - | -
(3R)-3-hydroxymyristoyl-[acyl-carrier protein]:UDP-3-O-[(3R)-3-hydroxymyristoyl]-alpha-D-glucosamine N-acetyltransferase | UDP-3-O-(beta-hydroxymyristoyl)-D-glucosamine + HMA -> UDP-2,3-bis(3-hydroxytetradecanoyl)glucosamine + ACP | cytosol | 2.3.1.191 | - | -
UDP-2,3-bis[(3R)-3-hydroxymyristoyl]-alpha-D-glucosamine 2,3-bis[(3R)-3-hydroxymyristoyl]-beta-D-glucosaminyl 1-phosphate phosphohydrolase | H2O + UDP-2,3-bis(3-hydroxytetradecanoyl)glucosamine -> 2 H+ + UMP + Lipid X | cytosol | 3.6.1.54 | - | -
UDP-2,3-bis(3-hydroxytetradecanoyl)glucosamine:2,3-bis-(3-hydroxytetradecanoyl)-alpha-D-glucosaminyl-1-phosphate 2,3-bis(3-hydroxytetradecanoyl)-glucosaminyltransferase | UDP-2,3-bis(3-hydroxytetradecanoyl)glucosamine + Lipid X -> UDP + Lipid A disaccharide | cytosol | 2.4.1.182 | - | -
ATP:2,3,2',3'-tetrakis(3-hydroxytetradecanoyl)-D-glucosaminyl-beta-D-1,6-glucosaminyl-alpha-phosphate 4-O'-phosphotransferase | ATP + Lipid A disaccharide -> ADP + H+ + Lipid IV(A) | cytosol | 2.7.1.130 | - | -
CMP-3-deoxy-D-manno-oct-2-ulosonate:lipid IVA 3-deoxy-D-manno-oct-2-ulosonate transferase | CMP-KDO + Lipid IV(A) -> CMP + H+ + KDO-lipid IV(A) | cytosol | 2.4.99.12 | - | -
CMP-3-deoxy-D-manno-oct-2-ulosonate:(KDO)-lipid IVA 3-deoxy-D-manno-oct-2-ulosonate transferase | CMP-KDO + KDO-lipid IV(A) -> CMP + H+ + kdo2-lipid iva | cytosol | 2.4.99.13 | - | -
Endotoxin Synthesis (lauroyl transferase) | kdo2-lipid iva + Dodecanoyl-ACP -> Lauroyl-KDO2-lipid IV(A) + ACP | cytosol | 2.3.1.-, 2.3.1.241 | - | -
Endotoxin Synthesis (myristoyl transferase) | Lauroyl-KDO2-lipid IV(A) + Myristoyl-ACP -> kdo2-lipid a + ACP | cytosol | 2.3.1.- | - | -
CTP:3-deoxy-D-manno-octulosonate cytidylyltransferase | CTP + KDO -> PPi + H+ + CMP-KDO | cytosol | 2.7.7.38 | - | -

Subsystem: Lipopolysaccharide biosynthesis